AGORA2 Enterococcus faecalis UAA904: Thiamine metabolism
Organism: Enterococcus faecalis UAA904
9 reactions and 11 genes.

- Adenylyl-[ThiS protein] + S-sulfanylcysteine-[IscS protein] + NADPH <-> AMP + HS-[IscS protein] + NADP+ + Thiocarboxy-[ThiS protein] in the cytosol. tRNA uracil 4-sulfurtransferase, encoded by 1157373.3.2398_15.peg.
- ATP + L-cysteine + 1-deoxy-D-xylulose 5-phosphate + L-tyrosine -> 4-Hydroxy-benzyl alcohol + 4-Methyl-5-(2-phosphoethyl)-thiazole + L-alanine + AMP + CO2 + H2O + H+ + Diphosphate in the cytosol. thiazole phosphate synthesis, encoded by unknown genes and (SCM_RS14030 or SCM_RS12635) and SCM_RS0102925 and unknown genes.
- 2-Methyl-4-amino-5-hydroxymethylpyrimidine diphosphate + 4-Methyl-5-(2-phosphoethyl)-thiazole + H+ -> Diphosphate + Thiamin monophosphate in the cytosol. thiamine-phosphate diphosphorylase (EC 2.5.1.3), encoded by SCM_RS14995.
- 2-Methyl-4-amino-5-hydroxymethylpyrimidine diphosphate + 4-Methyl-5-[2-(phosphonooxy)ethyl]-1,3-thiazole-2-carboxylate + 2 H+ <-> CO2 + Diphosphate + Thiamin monophosphate in the cytosol. Thiamine-phosphate diphosphorylase, encoded by 1157373.3.2298_5.peg.
- ATP + Thiamin -> AMP + H+ + Thiamine diphosphate in the cytosol. Thiamin Pyrophosphokinase (Ec 2.7.6.2), encoded by SCM_RS16260.
- H2O + Thiamin -> 4-Amino-5-hydroxymethyl-2-methylpyrimidine + 4-Methyl-5-(2-hydroxyethyl)-thiazole + H+ in the cytosol. thiaminase (EC 3.5.99.2), encoded by SCM_RS14950.
- 4-Amino-5-hydroxymethyl-2-methylpyrimidine + ATP -> 4-Amino-2-methyl-5-phosphomethylpyrimidine + ADP + H+ in the cytosol. hydroxymethylpyrimidine kinase (ATP) (EC 2.7.1.49), encoded by SCM_RS14990.
- 4-Amino-2-methyl-5-phosphomethylpyrimidine + ATP -> 2-Methyl-4-amino-5-hydroxymethylpyrimidine diphosphate + ADP in the cytosol. phosphomethylpyrimidine kinase (EC 2.7.4.7), encoded by 1157373.3.2297_18.peg.
- 4-Methyl-5-(2-hydroxyethyl)-thiazole + ATP -> 4-Methyl-5-(2-phosphoethyl)-thiazole + ADP + H+ in the cytosol. hydroxyethylthiazole kinase (EC 2.7.1.50), encoded by SCM_RS15000.

Genes: SCM_RS15000, SCM_RS14990, 1157373.3.2297_18.peg, 1157373.3.2398_15.peg, SCM_RS14030, SCM_RS12635, SCM_RS0102925, SCM_RS16260, SCM_RS14950, SCM_RS14995, 1157373.3.2298_5.peg